AGORA2 Providencia alcalifaciens PAL 1: Phenylalanine metabolism
Organism: Providencia alcalifaciens PAL 1
12 reactions and 21 genes.
Reactions are grouped by the subsystem they have in other AGORA2 strains.

reaction | equation | compartment | EC | gene rule | PMID
DDPA: 3-deoxy-D-arabino-heptulosonate 7-phosphate synthetase | D-Erythrose 4-phosphate + H2O + Phosphoenolpyruvate → 2-Dehydro-3-deoxy-D-arabino-heptonate 7-phosphate + phosphate | cytoplasm | 4.1.2.15 | HMPREF1566_RS09245 or HMPREF1566_RS09710 or HMPREF1566_RS05665 | -
DHQS: 3-dehydroquinate synthase | 2-Dehydro-3-deoxy-D-arabino-heptonate 7-phosphate → 3-Dehydroquinate + phosphate | cytoplasm | 4.2.3.4 | HMPREF1566_RS04965 | -
DHQTi: 3-dehydroquinate dehydratase, irreversible | 3-Dehydroquinate → 3-Dehydroshikimate + H2O | cytoplasm | 4.2.1.10 | HMPREF1566_RS18120 | -
SHK3Dr: shikimate dehydrogenase | 3-Dehydroshikimate + H+ + NADPH ⇌ NADP+ + Shikimate | cytoplasm | 1.1.1.25 | HMPREF1566_RS00015 | -
SHKK: shikimate kinase | ATP + Shikimate → ADP + H+ + Shikimate 5-phosphate | cytoplasm | 2.7.1.71 | HMPREF1566_RS04970 or HMPREF1566_RS09145 | -
PSCVT: 3-phosphoshikimate 1-carboxyvinyltransferase | Phosphoenolpyruvate + Shikimate 5-phosphate ⇌ 5-O-(1-Carboxyvinyl)-3-phosphoshikimate + phosphate | cytoplasm | 2.5.1.19 | HMPREF1566_RS07185 or HMPREF1566_RS09250 | -
CHORS: chorismate synthase | 5-O-(1-Carboxyvinyl)-3-phosphoshikimate → chorismate + phosphate | cytoplasm | 4.2.3.5 | HMPREF1566_RS01225 | -
CHORM: chorismate mutase | chorismate → Prephenate | cytoplasm | 5.4.99.5 | HMPREF1566_RS09250 or HMPREF1566_RS09260 or HMPREF1566_RS09260 | -
PPNDH: prephenate dehydratase | H+ + Prephenate → CO2 + H2O + keto-phenylpyruvate | cytoplasm | 4.2.1.51 | HMPREF1566_RS09260 or HMPREF1566_RS09250 or HMPREF1566_RS09260 | -
PHETA1: Phenylalanine Transaminase | 2-Oxoglutarate + L-phenylalanine ⇌ L-glutamate + keto-phenylpyruvate | cytoplasm | 2.6.1.1, 2.6.1.42, 2.6.1.5, 2.6.1.57, 2.6.1.58, 2.6.1.9 | HMPREF1566_RS11045 or HMPREF1566_RS07495 or HMPREF1566_RS02460 or HMPREF1566_RS03915 or HMPREF1566_RS07085 or HMPREF1566_RS04005 or HMPREF1566_RS04090 | -
r0545: Phenylacetaldehyde:NAD+ Oxidoreductase Phenylalanine Metabolism Styrene Degradation | H2O + NAD+ + phenylacetaldehyde → 2 H+ + NADH + phenylacetate | cytoplasm | 1.2.1.5 | HMPREF1566_RS07705 | -
PACCOAL: Phenylacetate Coenzyme A Ligase | ATP + CoA + phenylacetate → AMP + phenylacetyl-CoA(4-) + Diphosphate | cytoplasm | 6.2.1.30 | HMPREF1566_RS16590 | -